Cardiolipin Biosynthesis CL(22:6(4Z,7Z,10Z,13Z,16Z,19Z)/22:5(4Z,7Z,10Z,13Z,16Z)/22:5(7Z,10Z,13Z,16Z,19Z)/22:5(4Z,7Z,10Z,13Z,16Z)) (SMP0341434)

Organism: Mus musculus
Category: Metabolite Pathway / Metabolic

Summary
Cardiolipin (CL) is an important component of the inner mitochondrial membrane where it constitutes about 20% of the total lipid composition. It is essential for the optimal function of numerous enzymes that are involved in mitochondrial energy metabolism (Wikipedia). Cardiolipin biosynthesis occurs mainly in the mitochondria, but there also exists an alternative synthesis route for CDP-diacylglycerol that takes place in the endoplasmic reticulum. This second route may supplement this pathway. All membrane-localized enzymes are coloured dark green in the image. First, dihydroxyacetone phosphate (or glycerone phosphate) from glycolysis is used by the cytosolic enzyme glycerol-3-phosphate dehydrogenase [NAD(+)] to synthesize sn-glycerol 3-phosphate. Second, the mitochondrial outer membrane enzyme glycerol-3-phosphate acyltransferase esterifies an acyl-group to the sn-1 position of sn-glycerol 3-phosphate to form 1-acyl-sn-glycerol 3-phosphate (lysophosphatidic acid or LPA). Third, the enzyme 1-acyl-sn-glycerol-3-phosphate acyltransferase converts LPA into phosphatidic acid (PA or 1,2-diacyl-sn-glycerol 3-phosphate) by esterifying an acyl-group to the sn-2 position of the glycerol backbone. PA is then transferred to the inner mitochondrial membrane to continue cardiolipin synthesis. Fourth, magnesium-dependent phosphatidate cytidylyltransferase catalyzes the conversion of PA into CDP-diacylglycerol. Fifth, CDP-diacylglycerol--glycerol-3-phosphate 3-phosphatidyltransferase synthesizes phosphatidylglycerophosphate (PGP). Sixth, phosphatidylglycerophosphatase and protein-tyrosine phosphatase dephosphorylates PGP to form phosphatidylglycerol (PG). Last, cardiolipin synthase catalyzes the synthesis of cardiolipin by transferring a phosphatidyl group from a second CDP-diacylglycerol to PG. It requires a divalent metal cation cofactor.

References
PMID 3027100, PMID 3755721, PMID 3015943, PMID 1721057, PMID 16682971, PMID 16141072